Pentose and glucuronate interconversions - Burkholderia sp. KJ006
KEGG pathway buk00040
Organism: Burkholderia sp. KJ006 (Prokaryotes > Bacteria > Betaproteobacteria > Burkholderia)
Genes are placed on KEGG's reference pathway by orthology. The organism may not use every step.
Class: Metabolism > Carbohydrate metabolism

Reactions
UDP-glucose <=> UDP-glucuronate. UDP-glucose + H2O + 2 NAD+ <=> UDP-glucuronate + 2 NADH + 2 H+ (R00286, EC 1.1.1.22). Catalysed by UDPglucose 6-dehydrogenase: MYA_0943, MYA_3905, MYA_5915.
D-Xylulose <=> D-Xylulose 5-phosphate. ATP + D-Xylulose <=> ADP + D-Xylulose 5-phosphate (R01639, EC 2.7.1.17). Catalysed by xylulokinase: MYA_2348, MYA_2366, MYA_5849.
D-Glucose 1-phosphate => UDP-glucose. UTP + D-Glucose 1-phosphate <=> Diphosphate + UDP-glucose (R00289, EC 2.7.7.9). Catalysed by UTP--glucose-1-phosphate uridylyltransferase: MYA_1272, MYA_4680, MYA_5912.
D-Xylose => D-Xylonolactone. D-Xylose + NAD+ <=> D-Xylonolactone + NADH + H+ (R01429, EC 1.1.1.175). Catalysed by D-xylose 1-dehydrogenase: MYA_0539.
D-Xylonate <=> 2-Dehydro-3-deoxy-D-xylonate. D-Xylonate <=> 2-Dehydro-3-deoxy-D-xylonate + H2O (R02429, EC 4.2.1.82). Catalysed by xylonate dehydratase: MYA_5150.
2,5-Dioxopentanoate => 2-Oxoglutarate. 2,5-Dioxopentanoate + NADP+ + H2O <=> 2-Oxoglutarate + NADPH + H+ (R00264, EC 1.2.1.26). Catalysed by 2,5-dioxopentanoate dehydrogenase: MYA_4527, MYA_3191.
D-Xylose <=> D-Xylulose (R01432, EC 5.3.1.5). Catalysed by xylose isomerase: MYA_5850.
D-Ribulose 5-phosphate <=> D-Xylulose 5-phosphate (R01529, EC 5.1.3.1). Catalysed by ribulose-phosphate 3-epimerase: MYA_0449.
D-Arabitol <=> D-Xylulose. D-Arabitol + NAD+ <=> D-Xylulose + NADH + H+ (R05604, EC 1.1.1.11). Catalysed by D-arabinitol 4-dehydrogenase: MYA_2347.
